De Novo Triacylglycerol Biosynthesis TG(16:0/20:1(11Z)/20:3(5Z,8Z,11Z)) (SMP0074088, PW075104)

Organism: Bos taurus
Category: Metabolic
Propagated by homology from PW018736

Steps:
1. NADH + Dihydroxyacetone phosphate + Hydrogen Ion => NAD + Glycerol 3-phosphate; catalyst: Glycerol-3-phosphate dehydrogenase [NAD(+)], cytoplasmic (GPD1)
2. Palmityl-CoA + Glycerol 3-phosphate => Coenzyme A + LPA(16:0/0:0); catalyst: Dihydroxyacetone phosphate acyltransferase (GNPAT)
3. Transport: LPA(16:0/0:0) [Mitochondrial Outer Membrane] => LPA(16:0/0:0) [Endoplasmic Reticulum Membrane]
4. Gondoyl-CoA + LPA(16:0/0:0) => Coenzyme A + PA(16:0/20:1(11Z)); catalyst: 1-acyl-sn-glycerol-3-phosphate acyltransferase alpha (AGPAT1)
5. Water + PA(16:0/20:1(11Z)) => DG(16:0/20:1(11Z)/0:0) + Phosphate; catalyst: Lipin 1 (LPIN1)
6. DG(16:0/20:1(11Z)/0:0) + Meadoyl-CoA => Coenzyme A + TG(16:0/20:1(11Z)/20:3(5Z,8Z,11Z)); catalyst: Diacylglycerol O-acyltransferase 1 (DGAT1)

Linked pathways:
Glycolysis via Dihydroxyacetone phosphate

Proteins:
Glycerol-3-phosphate dehydrogenase [NAD(+)], cytoplasmic (GPD1, Q5EA88); Dihydroxyacetone phosphate acyltransferase (GNPAT, A4IF87); Lipin 1 (LPIN1, E1BPE8); Diacylglycerol O-acyltransferase 1 (DGAT1, Q8MK44); 1-acyl-sn-glycerol-3-phosphate acyltransferase alpha (AGPAT1, Q95JH2)

Metabolites:
Coenzyme A; DG(16:0/20:1(11Z)/0:0); Dihydroxyacetone phosphate; Glycerol 3-phosphate; Gondoyl-CoA; Hydrogen Ion; LPA(16:0/0:0); Meadoyl-CoA; NAD; NADH; PA(16:0/20:1(11Z)); Palmityl-CoA; Phosphate; TG(16:0/20:1(11Z)/20:3(5Z,8Z,11Z)); Water

Description:
A triglyceride (TG, triacylglycerol, TAG, or triacylglyceride) is an ester derived from glycerol and three fatty acids. Triglycerides are the main constituents of body fat in humans and other animals, as well as vegetable fat. They are also present in the blood to enable the bidirectional transference of adipose fat and blood glucose from the liver, and are a major component of human skin oils (Wikipedia). De novo biosynthesis of triglycerides is also known as the phosphatidic acid pathway, and it is mainly associated with the liver and adipose tissue. All membrane-localized enzymes are coloured dark green in the image. First, dihydroxyacetone phosphate (or glycerone phosphate) from glycolysis is used by the cytosolic enzyme glycerol-3-phosphate dehydrogenase [NAD(+)] to synthesize sn-glycerol 3-phosphate. Second, the mitochondrial outer membrane enzyme glycerol-3-phosphate acyltransferase esterifies an acyl-group to the sn-1 position of sn-glycerol 3-phosphate to form 1-acyl-sn-glycerol 3-phosphate (lysophosphatidic acid or LPA). The next three steps are localized to the endoplasmic reticulum membrane. The enzyme 1-acyl-sn-glycerol-3-phosphate acyltransferase converts LPA into phosphatidic acid (1,2-diacyl-sn-glycerol 3-phosphate) by esterifying an acyl-group to the sn-2 position of the glycerol backbone. Next, magnesium-dependent phosphatidate phosphatase catalyzes the conversion of phosphatidic acid into diacylglycerol. Last, the enzyme diacylglycerol O-acyltransferase synthesizes triacylglycerol from diacylglycerol and a fatty acyl-CoA.

References:
PMID 8944226